Reactions with no subsystem in an organism or community that the file does not name
Subsystem of ModelinRefCondition_sqdg183_9_12_15_c (bgoli/cbmpy-dev), a genome-scale metabolic model of an organism or community that the file does not name. It holds 47 reactions.

- 0.13211 Digalactosyl-diacylglycerol(n-C16) + 0.009757 Digalactosyl-diacylglycerol(n-C16_1) + 0.00226 Digalactosyl-diacylglycerol(n-C18_0) + 0.002953 Digalactosyl-diacylglycerol(n-C18_1) + 0.002953 Digalactosyl-diacylglycerol(n-C18_1) + 0.033727 Digalactosyl-diacylglycerol(n-C18_2) + 0.073361 Digalactosyl-diacylglycerol(n-C18_3) + 0.000963 Digalactosyl-diacylglycerol(n-C18_3) + 0.00398 Digalactosyl-diacylglycerol(n-C18_4) + 0.192938 1,2-Diacyl-3-beta-D-galactosyl-sn-glycerol (n-C16) + 0.01123 1,2-Diacyl-3-beta-D-galactosyl-sn-glycerol (n-C16_1) + 0.000497 1,2-Diacyl-3-beta-D-galactosyl-sn-glycerol (n-C18_0) + 0.004602 1,2-Diacyl-3-beta-D-galactosyl-sn-glycerol (n-C18_1) + 0.004602 1,2-Diacyl-3-beta-D-galactosyl-sn-glycerol (n-C18_1) + 0.061434 1,2-Diacyl-3-beta-D-galactosyl-sn-glycerol (n-C18_2) + 0.091587 1,2-Diacyl-3-beta-D-galactosyl-sn-glycerol (n-C18_3) + 0.00046 1,2-Diacyl-3-beta-D-galactosyl-sn-glycerol (n-C18_3) + 0.002761 1,2-Diacyl-3-beta-D-galactosyl-sn-glycerol (n-C18_4) + 0.05087 Phosphatidylglycerol (dihexadecanoyl, n-C16_0) + 0.000867 Phosphatidylglycerol (dihexadec-9-enoyl, n-C16_1) + 0.001744 Phosphatidylglycerol (dioctadecanoyl, n-C18_0) + 0.003246 Phosphatidylglycerol (dioctadec-9-enoyl, n-C18_1) + 0.003246 Phosphatidylglycerol (dioctadec-enoyl, n-C18_1) + 0.032967 Phosphatidylglycerol (dioctadec-9-12-dienoyl, n-C18_2) + 6e-06 Phosphatidylglycerol (dioctadec-6-9-12-trienoyl, n-C18_3) + 0.008236 Phosphatidylglycerol (dioctadec-9-12-15-trienoyl, n-C18_3) + 6e-06 Phosphatidylglycerol (dioctadec-6-9-12-15-tetraenoyl, n-C18_4) + 0.151958 Sulfoquinovosyldiacylglycerol (n-C16_0) + 0.017555 Sulfoquinovosyldiacylglycerol (n-C16_1) + 0.003336 Sulfoquinovosyldiacylglycerol (n-C18_0) + 0.01952 Sulfoquinovosyldiacylglycerol (n-C18_1) + 0.01952 Sulfoquinovosyldiacylglycerol (n-C18_1) + 0.051887 Sulfoquinovosyldiacylglycerol (n-C18_2) + 0.001606 Sulfoquinovosyldiacylglycerol (n-C18_3) + 0.002224 Sulfoquinovosyldiacylglycerol (n-C18_3) + 6e-06 Sulfoquinovosyldiacylglycerol (n-C18_4) => Biomass Lipid in the cytosol. BiomassLipid, no gene assigned.
- 4.60008 Biomass Protein [cytosol] + 0.100827 Biomass DNA [cytosol] + 0.530238 Biomass RNA [cytosol] + 0.025228 Biomass Peptidoglycan [periplasm] + 0.025228 Biomass LPS [cytosol] + 0.157195 Biomass Lipid [cytosol] + 0.0684302 Biomass Soluble Pool [cytosol] + 0.232742 Biomass Ion [cytosol] + 0.0109472 Biomass Pigment [cytosol] + 16.8801 ATP [cytosol] + 12.28 H2O [cytosol] => 16.8801 ADP [cytosol] + 16.8801 H+ [cytosol] + 16.8725 Phosphate [cytosol]. BiomassMixo, no gene assigned.
- 4.60008 Biomass Protein [cytosol] + 0.100827 Biomass DNA [cytosol] + 0.530238 Biomass RNA [cytosol] + 0.025228 Biomass Peptidoglycan [periplasm] + 0.025228 Biomass LPS [cytosol] + 0.157195 Biomass Lipid [cytosol] + 0.0684302 Biomass Soluble Pool [cytosol] + 0.232742 Biomass Ion [cytosol] + 0.0109472 Biomass Pigment [cytosol] + 17.7001 ATP [cytosol] + 13.1 H2O [cytosol] => 17.7001 ADP [cytosol] + 17.7001 H+ [cytosol] + 17.6925 Phosphate [cytosol]. BiomassHetero, no gene assigned.
- 4.60008 Biomass Protein [cytosol] + 0.100827 Biomass DNA [cytosol] + 0.530238 Biomass RNA [cytosol] + 0.025228 Biomass Peptidoglycan [periplasm] + 0.025228 Biomass LPS [cytosol] + 0.157195 Biomass Lipid [cytosol] + 0.0684302 Biomass Soluble Pool [cytosol] + 0.232742 Biomass Ion [cytosol] + 0.0109472 Biomass Pigment [cytosol] + 0.21031 Biomass Glycogen [cytosol] + 31.8401 ATP [cytosol] + 27.24 H2O [cytosol] => 31.8401 ADP [cytosol] + 31.8401 H+ [cytosol] + 31.8325 Phosphate [cytosol]. BiomassAuto, no gene assigned.
- Glycogen => Biomass Glycogen in the cytosol. BiomassGlycogen, no gene assigned.
- S-Adenosyl-L-methionine + DNA => H+ + S-Adenosyl-L-homocysteine + DNA 5-methylcytosine in the cytosol. DNA (cytosine-5-)-methyltransferase, no gene assigned.
- H+ + Nicotinamide adenine dinucleotide - reduced + Hydroxypyruvate => Nicotinamide adenine dinucleotide + (R)-Glycerate in the cytosol. hydroxypyruvate reductase (NADH), no gene assigned.
- Nicotinamide adenine dinucleotide + H2O + Acetaldehyde <=> 2 H+ + Nicotinamide adenine dinucleotide - reduced + Acetate in the cytosol. aldehyde dehydrogenase (acetaldehyde, NAD), no gene assigned.
- L-Glutamate + N2-Acetyl-L-ornithine <=> N-Acetyl-L-glutamate + Ornithine in the cytosol. ornithine transacetylase reversible, no gene assigned.
- dTDPglucose <=> dTDPgalactose in the cytosol. MNXR6118, no gene assigned.
- CTP + D-Glucose 1-phosphate + H+ => CDPglucose + Diphosphate in the cytosol. MNXR33817, no gene assigned.
- H+ + Nicotinamide adenine dinucleotide phosphate - reduced + (S)-2-Acetolactate => Nicotinamide adenine dinucleotide phosphate + (R)-2,3-Dihydroxy-3-methylbutanoate in the cytosol. acetohydroxy acid isomeroreductase, no gene assigned.
- ATP + Acetyl-CoA + Bicarbonate <=> ADP + H+ + Malonyl-CoA + Phosphate in the cytosol. acetyl-CoA carboxylase, reversible reaction, no gene assigned.
- 0.309673 Chlorophyll a + 0.0032588 5-Methyltetrahydrofolate + 0.000782257 Undecaprenyl diphosphate + 0.0985574 Spermidine + 0.0240303 Phylloquinone + 0.00143602 Succinyl-CoA + 0.00326318 5,10-Methylenetetrahydrofolate + 0.0032588 Reduced glutathione + 0.0032588 Heme O + 0.0032588 Heme A + 0.00326362 Protoheme + 0.00326318 Flavin adenine dinucleotide oxidized + 0.0032588 S-Adenosyl-L-methionine + 0.000652738 Nicotinamide adenine dinucleotide - reduced + 0.0261098 Nicotinamide adenine dinucleotide + 0.0048955 Nicotinamide adenine dinucleotide phosphate - reduced + 0.00163188 Nicotinamide adenine dinucleotide phosphate + 0.00407715 Acetyl-CoA + 0.000456918 Malonyl-CoA + 0.00244775 Coenzyme A + 0.00326362 Riboflavin + 0.0032588 Adenosylcobalamin + 0.486189 Putrescine + 0.0032588 10-Formyltetrahydrofolate + 0.00326362 5,6,7,8-Tetrahydrofolate + 0.0032588 chorismate => Biomass Soluble Pool in the cytosol. BiomassSolubleP, no gene assigned.
- 2 Acetyl-CoA => Acetoacetyl-CoA + Coenzyme A in the cytosol. B-ketotiolase, no gene assigned.
- ATP + Thiamin monophosphate <=> ADP + Thiamine diphosphate in the cytosol. thiamine-phosphate kinase, no gene assigned.
- 5-Guanidino-2-oxopentanoate => 4-Guanidinobutanal + CO2 in the cytosol. MNXR7081, no gene assigned.
- 1-(5-Phosphoribosyl)-5-[(5-phosphoribosylamino)methylideneamino]imidazole-4-carboxamide => 5-[(5-phospho-1-deoxyribulos-1-ylamino)methylideneamino]-1-(5-phosphoribosyl)imidazole-4-carboxamide in the cytosol. 1-(5-phosphoribosyl)-5-[(5-phosphoribosylamino)methylideneamino)imidazole-4-carboxamide isomerase (irreversible), no gene assigned.
- 2 H+ + 2 Reduced ferredoxin + Oxidized thioredoxin => 2 Oxidized ferredoxin + Reduced thioredoxin in the cytosol. ferredoxin_thioredoxin reductase (EC 1.8.7.2), no gene assigned.
- R-Acetoin + Nicotinamide adenine dinucleotide phosphate - reduced + H+ <=> Nicotinamide adenine dinucleotide phosphate + butane-2,3-diol in the cytosol. 23BDD, no gene assigned.
- H+ + Nicotinamide adenine dinucleotide phosphate - reduced + (S)-2-Aceto-2-hydroxybutanoate => Nicotinamide adenine dinucleotide phosphate + (R)-2,3-Dihydroxy-3-methylpentanoate in the cytosol. ketol-acid reductoisomerase (2-Aceto-2-hydroxybutanoate), no gene assigned.
- 5,10-Methenyltetrahydrofolate + N1-(5-Phospho-D-ribosyl)glycinamide + H2O => 2 H+ + 5,6,7,8-Tetrahydrofolate + N2-Formyl-N1-(5-phospho-D-ribosyl)glycinamide in the cytosol. MNXR15637, no gene assigned.
- H2O + L-Glutamate + H+ + 2,3,4,5-Tetrahydrodipicolinate => LL-2,6-Diaminoheptanedioate + 2-Oxoglutarate in the cytosol. MNXR33992, no gene assigned.
- Citrate <=> H2O + cis-Aconitate in the cytosol. ACONT1, no gene assigned.
- cis-Aconitate + H2O <=> Isocitrate in the cytosol. ACONT2, no gene assigned.
- H+ + Nicotinamide adenine dinucleotide phosphate - reduced + 3-Dehydroshikimate => Nicotinamide adenine dinucleotide phosphate + Shikimate in the cytosol. shikimate dehydrogenase, no gene assigned.
- Nicotinamide adenine dinucleotide + Glycolate => H+ + Nicotinamide adenine dinucleotide - reduced + Glyoxylate in the cytosol. Glycolate oxidase (nadh), no gene assigned.
- L-Alanine + Glyoxylate <=> Pyruvate + Glycine in the cytosol. serine-glyoxilate aminotransferase(2), no gene assigned.
- 0.0849442 L-Alanine + 0.050423 L-Arginine + 0.0405602 L-Asparagine + 0.050323 L-Aspartate + 0.00996374 L-Cysteine + 0.0556556 L-Glutamine + 0.0605881 L-Glutamate + 0.0738726 Glycine + 0.018619 L-Histidine + 0.0628011 L-Isoleucine + 0.114131 L-Leucine + 0.0418688 L-Lysine + 0.0196255 L-Methionine + 0.040158 L-Phenylalanine + 0.0513274 L-Proline + 0.0580707 L-Serine + 0.0549512 L-Threonine + 0.0154991 L-Tryptophan + 0.0291865 L-Tyrosine + 0.0674315 L-Valine + 4.32 ATP + 4.32 H2O => 4.32 ADP + 4.32 Phosphate + 4.32 H+ + Biomass Protein in the cytosol. BiomassProtein, no gene assigned.
- H+ + Nicotinamide adenine dinucleotide - reduced + Pyruvate + Ammonium => Nicotinamide adenine dinucleotide + H2O + L-Alanine in the cytosol. L-alanine dehydrogenase, no gene assigned.
- acyl carrier protein + Acetyl-CoA <=> Coenzyme A + Acetyl-ACP in the cytosol. Acetyl-CoA ACP transacylase, no gene assigned.
- D-Glucose 6-phosphate <=> D-Fructose 6-phosphate in the cytosol. Glucose-6-phosphate isomerase (2), no gene assigned.
- H+ + Nicotinamide adenine dinucleotide phosphate - reduced + Protochlorophyllide => Nicotinamide adenine dinucleotide phosphate + Chlorophyllide a in the cytosol. protochlorophyllide oxidoreductase, no gene assigned.
- 0.726986 potassium + 0.0488094 Ammonium + 0.0325395 magnesium + 0.0193863 Calcium + 0.0292857 Fe2+ + 0.0292857 Fe3+ + 0.0129242 Cu2+ + 0.0130144 Mn2+ + 0.0130157 Molybdate + 0.0130157 Co2+ + 0.0129242 Zinc + 0.0162712 Sulfate + 0.0162712 Phosphate + 0.0162712 Sodium => Biomass Ion in the cytosol. BiomassIon, no gene assigned.
- O2 + (S)-Dihydroorotate <=> Hydrogen peroxide + Orotate in the cytosol. dihydoorotic acid dehydrogenase, no gene assigned.
- ATP + L-Threonine => ADP + H+ + L-Threonine O-3-phosphate in the cytosol. threonine-phosphate synthase, no gene assigned.
- Phosphoenolpyruvate + Shikimate 5-phosphate => Phosphate + 5-O-(1-Carboxyvinyl)-3-phosphoshikimate in the cytosol. 3-phosphoshikimate 1-carboxyvinyltransferase, irreversible, no gene assigned.
- 0.260952 dATP + 0.23825 dCTP + 0.238944 dGTP + 0.261854 dTTP + 3.36 ATP + 3.36 H2O => 3.36 ADP + 3.36 Phosphate + 3.36 H+ + Diphosphate + Biomass DNA in the cytosol. BiomassDNA, no gene assigned.
- H2O + L-Arginine => Ammonium + L-Citrulline in the cytosol. L-Arginine deiminase, no gene assigned.
- 2.66686 ATP + 0.259035 UTP + 0.234046 CTP + 0.250058 GTP + 2.41 H2O => 2.41 ADP + 2.41 Phosphate + 2.41 H+ + Diphosphate + Biomass RNA in the cytosol. BiomassRNA, no gene assigned.
- Hydrogen sulfide + O Acetyl L homoserine => H+ + Acetate + L-Homocysteine in the cytosol. O-Acetyl-L-homoserine acetate-lyase (adding methanethiol), no gene assigned.
- Lipid A Disaccharide => Biomass LPS in the cytosol. BiomassLPS, no gene assigned.
- Nicotinamide adenine dinucleotide + 3-Hydroxy-2-methylpropanoate => H+ + Nicotinamide adenine dinucleotide - reduced + (S)-Methylmalonate semialdehyde in the cytosol. 3-hydroxyisobutyrate dehydrogenase, no gene assigned.
- 0.147453 gamma-Carotene + 0.31261 beta-Carotene + 0.265419 Zeaxanthin + 0.230031 Echinenone + 0.00132253 gamma-Tocopherol + 0.0240463 alpha-Tocopherol + 0.0204399 delta-Tocopherol + 0.00132253 beta-Tocopherol => Biomass Pigment in the cytosol. BiomassPigment, no gene assigned.
- ATP + dAMP <=> ADP + dADP in the cytosol. deoxyadenylate kinase, no gene assigned.
- Nicotinamide adenine dinucleotide + Phosphate + Glyceraldehyde 3-phosphate => H+ + Nicotinamide adenine dinucleotide - reduced + 3-Phospho-D-glyceroyl phosphate in the cytosol. glyceraldehyde-3-phosphate dehydrogenase, no gene assigned.
- ATP + CO2 + 7,8-Diaminononanoate <=> ADP + 3 H+ + Phosphate + Dethiobiotin in the cytosol. dethiobiotin synthase, no gene assigned.